filtered-Reactions.tbl (DriesClose/Validation-PaRMMoSaHN): genome-scale metabolic model of an organism or community that the file does not name
File C_acetobutylicum_csc_an.xml in the GitHub repository DriesClose/Validation-PaRMMoSaHN.
gapseq version: 1.4.0; Sequence DB md5sum: 954ab58 (2024-11-06, Bacteria)

The model has 1575 reactions, 1435 metabolites and 512 genes. Metabolites by compartment: cytosol 1261, extracellular space 159, periplasm 15.

Subsystems (reactions, genes):
- Reactions with no subsystem: 389, 115
- Exchange and demand reactions: 161, 0
- oleate beta-oxidation: 56, 5
- L-tryptophan degradation V (side chain pathway): 46, 4
- glycolysis I (from glucose 6-phosphate): 42, 14
- heterolactic fermentation: 41, 18
- pyruvate fermentation to hexanol (engineered): 40, 7
- glycolysis III (from glucose): 39, 13
- serotonin degradation: 39, 4
- noradrenaline and adrenaline degradation: 39, 4
- ethanol degradation II: 39, 4
- phytol degradation: 39, 4
- glycolysis II (from fructose 6-phosphate): 38, 13
- (5Z)-dodecenoate biosynthesis II: 37, 6
- mycolate biosynthesis: 37, 6
- pyruvate fermentation to isobutanol (engineered): 36, 9
- glycolysis IV (plant cytosol): 35, 13
- pyruvate fermentation to butanol I: 34, 13
- streptorubin B biosynthesis: 34, 5
- palmitate biosynthesis II (type II fatty acid synthase): 33, 6
- BIFIDOSHUNT2: 32, 15
- fatty acid elongation -- saturated: 32, 5
- (5Z)-dodecenoate biosynthesis I: 32, 5
- palmitoleate biosynthesis I (from (5Z)-dodec-5-enoate): 32, 5
- 8-amino-7-oxononanoate biosynthesis I: 32, 5
- gondoate biosynthesis (anaerobic): 32, 5
- oleate biosynthesis IV (anaerobic): 32, 5
- Bifidobacterium shunt: 31, 15
- L-glutamate degradation V (via hydroxyglutarate): 31, 8
- mitochondrial NADPH production (yeast): 30, 3
- pyruvate fermentation to butanoate: 30, 11
- formaldehyde assimilation II (assimilatory RuMP Cycle): 30, 7
- pyruvate fermentation to butanol II (engineered): 29, 7
- 3-hydroxypropanoate/4-hydroxybutanate cycle: 28, 9
- L-isoleucine degradation I: 26, 5
- butanol and isobutanol biosynthesis (engineered): 25, 7
- 3-methylbutanol biosynthesis (engineered): 25, 8
- 1,3-propanediol biosynthesis (engineered): 25, 6
- jasmonic acid biosynthesis: 25, 4
- glutaryl-CoA degradation: 24, 4
- valproate beta-oxidation: 24, 3
- fatty acid beta-oxidation II (peroxisome): 24, 3
- fatty acid beta-oxidation VI (peroxisome): 24, 3
- fatty acid beta-oxidation (peroxisome, yeast): 24, 3
- 10-cis-heptadecenoyl-CoA degradation (yeast): 24, 3
- 10-trans-heptadecenoyl-CoA degradation (reductase-dependent, yeast): 24, 3
- 9-cis, 11-trans-octadecadienoyl-CoA degradation (isomerase-dependent, yeast): 24, 3
- docosahexaenoate biosynthesis III (6-desaturase, mammals): 24, 3
- (4Z,7Z,10Z,13Z,16Z)-docosapentaenoate biosynthesis (6-desaturase): 24, 3
- anteiso-branched-chain fatty acid biosynthesis: 24, 6
- odd iso-branched-chain fatty acid biosynthesis: 24, 6
- even iso-branched-chain fatty acid biosynthesis: 24, 6
- sphingosine and sphingosine-1-phosphate metabolism: 23, 11
- hypotaurine degradation: 23, 3
- octane oxidation: 23, 3
- L-tryptophan degradation X (mammalian, via tryptamine): 23, 5
- aromatic biogenic amine degradation (bacteria): 23, 2
- propanoate fermentation to 2-methylbutanoate: 23, 4
- putrescine degradation III: 22, 2
- fatty acid alpha-oxidation I (plants): 22, 2
- alkane oxidation: 22, 2
- histamine degradation: 22, 2
- ethanol degradation III: 22, 2
- ethanol degradation IV: 22, 2
- fatty acid alpha-oxidation II: 22, 2
- ceramide degradation by alpha-oxidation: 22, 2
- dopamine degradation: 22, 2
- ceramide and sphingolipid recycling and degradation (yeast): 22, 2
- limonene degradation IV (anaerobic): 22, 2
- formaldehyde assimilation III (dihydroxyacetone cycle): 22, 9
- L-isoleucine biosynthesis I (from threonine): 21, 7
- L-isoleucine biosynthesis III: 21, 7
- L-valine biosynthesis: 21, 7
- L-methionine degradation III: 21, 6
- pyruvate fermentation to ethanol II: 21, 6
- guanosine deoxyribonucleotides de novo biosynthesis II: 21, 3
- Rubisco shunt: 21, 8
- (R)- and (S)-3-hydroxybutanoate biosynthesis (engineered): 21, 3
- 2-methylpropene degradation: 21, 3
- methyl tert-butyl ether degradation: 21, 3
- L-valine degradation II: 21, 5
- L-leucine degradation III: 21, 5
- L-isoleucine degradation II: 21, 5
- cis-vaccenate biosynthesis: 21, 5
- adenine and adenosine salvage III: 20, 5
- glycolysis V (Pyrococcus): 20, 9
- ethanolamine utilization: 20, 6
- L-phenylalanine degradation III: 20, 6
- pyruvate fermentation to ethanol III: 20, 5
- Calvin-Benson-Bassham cycle: 20, 8
- homocysteine and cysteine interconversion: 20, 5
- platensimycin biosynthesis: 20, 4
- 2-methyl-branched fatty acid beta-oxidation: 20, 3
- pyrimidine deoxyribonucleotides de novo biosynthesis I: 19, 3
- pyrimidine deoxyribonucleotides de novo biosynthesis IV: 19, 3
- pyrimidine deoxyribonucleotides biosynthesis from CTP: 19, 3
- guanosine ribonucleotides de novo biosynthesis: 19, 3
- PWY-8404: 19, 10
- pyruvate fermentation to ethanol I: 19, 4
- gluconeogenesis I: 19, 13
- acetylene degradation: 19, 5
- gluconeogenesis III: 19, 11
- L-tyrosine degradation III: 19, 5
- (S)-propane-1,2-diol degradation: 19, 7
- L-methionine biosynthesis I: 19, 6
- fatty acid beta-oxidation I: 19, 2
- ethylbenzene degradation (anaerobic): 19, 2
- 4-ethylphenol degradation (anaerobic): 19, 2
- 4-hydroxybenzoate biosynthesis III (plants): 19, 2
- benzoyl-CoA biosynthesis: 19, 2
- androstenedione degradation: 19, 2
- cholesterol degradation to androstenedione I (cholesterol oxidase): 19, 2
- cholesterol degradation to androstenedione II (cholesterol dehydrogenase): 19, 2
- sitosterol degradation to androstenedione: 19, 2
- fatty acid salvage: 19, 2
- 10-trans-heptadecenoyl-CoA degradation (MFE-dependent, yeast): 19, 2
- (8E,10E)-dodeca-8,10-dienol biosynthesis: 19, 2
- 4-oxopentanoate degradation: 19, 2
- androstenedione degradation II (anaerobic): 19, 2
- tRNA charging: 19, 24
- pyrimidine deoxyribonucleotides de novo biosynthesis II: 18, 3
- guanine and guanosine salvage: 18, 4
- octanoyl-[acyl-carrier protein] biosynthesis (mitochondria, yeast): 18, 4
- PWY-8279: 18, 4
- cellulose degradation II (fungi): 17, 9
- pyrimidine deoxyribonucleotides de novo biosynthesis III: 17, 2
- guanosine deoxyribonucleotides de novo biosynthesis I: 17, 2
- UTP and CTP de novo biosynthesis: 17, 3
- ethanol degradation I: 17, 3
- phenylethanol biosynthesis: 17, 3
- acetaldehyde biosynthesis I: 17, 3
- salidroside biosynthesis: 17, 3
- L-methionine biosynthesis II (plants): 17, 5
- phosphatidylethanolamine biosynthesis I: 17, 1
- L-isoleucine biosynthesis II: 16, 8
- anaerobic energy metabolism (invertebrates, cytosol): 16, 6
- purine ribonucleosides degradation: 16, 5
- L-isoleucine biosynthesis IV: 15, 7
- alpha-tomatine degradation: 15, 4
- linamarin degradation: 15, 4
- coumarin biosynthesis (via 2-coumarate): 15, 4
- lotaustralin degradation: 15, 4
- linustatin bioactivation: 15, 4
- neolinustatin bioactivation: 15, 4
- firefly bioluminescence: 15, 4
- ppGpp biosynthesis: 15, 3
- adenine and adenosine salvage I: 15, 4
- folate transformations II: 15, 9
- PWY-8440: 15, 4
- N10-formyl-tetrahydrofolate biosynthesis: 14, 8
- stearate biosynthesis II (bacteria and plants): 14, 1
- 8-amino-7-oxononanoate biosynthesis IV: 14, 1
- Entner-Doudoroff pathway III (semi-phosphorylative): 13, 6
- Entner-Doudoroff pathway II (non-phosphorylative): 13, 5
- sucrose biosynthesis II: 13, 6
- PEPTIDOGLYCANSYN-PWY2: 13, 11
- L-phenylalanine degradation VI (Stickland reaction): 13, 6
- pentose phosphate pathway (non-oxidative branch) II: 13, 4
- inosine 5'-phosphate degradation: 13, 2
- adenine and adenosine salvage V: 13, 3
- purine deoxyribonucleosides degradation II: 13, 3
- purine deoxyribonucleosides degradation I: 13, 3
- adenosine nucleotides degradation II: 13, 3
- nucleoside and nucleotide degradation (archaea): 13, 2
- pyrimidine deoxyribonucleotide phosphorylation: 12, 1
- CMP phosphorylation: 12, 1
- purine deoxyribonucleosides salvage: 12, 1
- reductive TCA cycle I: 12, 6
- L-tyrosine degradation V (Stickland reaction): 12, 5
- PWY-8017-2: 12, 5
- starch biosynthesis: 12, 5
- seleno-amino acid biosynthesis (plants): 12, 7
- reductive TCA cycle II: 12, 7
- guanosine nucleotides degradation III: 12, 3
- gallate degradation III (anaerobic): 11, 6
- D-galactose degradation I (Leloir pathway): 11, 6
- 4-hydroxybenzoate biosynthesis I (eukaryotes): 11, 5
- L-phenylalanine degradation IV (mammalian, via side chain): 11, 6
- tropane alkaloids biosynthesis: 11, 5
- L-valine degradation I: 11, 6
- mandelate degradation I: 11, 2
- arsenic detoxification (mammals): 11, 2
- salinosporamide A biosynthesis: 11, 2
- fluoroacetate and fluorothreonine biosynthesis: 11, 2
- xanthine and xanthosine salvage: 11, 2
- methylerythritol phosphate pathway I: 11, 8
- methylerythritol phosphate pathway II: 11, 8
- fatty acid biosynthesis initiation I: 11, 5
- adenine salvage: 10, 3
- purine nucleobases degradation II (anaerobic): 10, 7
- methylaspartate cycle: 10, 5
- 4-aminobutanoate degradation V: 10, 7
- L-arginine biosynthesis II (acetyl cycle): 10, 11
- sucrose degradation II (sucrose synthase): 10, 5
- TCA cycle IV (2-oxoglutarate decarboxylase): 10, 5
- peptidoglycan recycling I: 10, 7
- dTMP de novo biosynthesis (mitochondrial): 10, 6
- L-leucine biosynthesis: 10, 5
- pentose phosphate pathway (non-oxidative branch): 10, 3
- flavin biosynthesis I (bacteria and plants): 9, 5
- NAD de novo biosynthesis I (from aspartate): 9, 6
- C4 photosynthetic carbon assimilation cycle, NAD-ME type: 9, 6
- TCA cycle II (plants and fungi): 9, 4
- partial TCA cycle (obligate autotrophs): 9, 4
- TCA cycle III (animals): 9, 4
- TCA cycle V (2-oxoglutarate synthase): 9, 4
- TCA cycle VII (acetate-producers): 9, 4
- TCA cycle VI (Helicobacter): 9, 4
- TCA cycle I (prokaryotic): 9, 4
- L-glutamine biosynthesis III: 9, 3
- UDP-N-acetyl-D-glucosamine biosynthesis I: 9, 4
- UDP-N-acetylmuramoyl-pentapeptide biosynthesis II (lysine-containing): 9, 9
- UDP-N-acetylmuramoyl-pentapeptide biosynthesis I (meso-diaminopimelate containing): 9, 9
- L-tryptophan degradation IV (via indole-3-lactate): 9, 4
- sucrose degradation IV (sucrose phosphorylase): 9, 3
- FOLATE-SYN-GS1: 9, 5
- folate transformations I: 9, 5
- pentose phosphate pathway (partial): 9, 2
- L-histidine biosynthesis: 9, 8
- 2,5-xylenol and 3,5-xylenol degradation: 9, 3
- adenosine deoxyribonucleotides de novo biosynthesis II: 9, 2
- flavin biosynthesis III (fungi): 8, 5
- NAD/NADP-NADH/NADPH cytosolic interconversion (yeast): 8, 2
- (S)-lactate fermentation to propanoate, acetate and hydrogen: 8, 8
- L-arginine biosynthesis III (via N-acetyl-L-citrulline): 8, 10
- glyoxylate cycle: 8, 2
- L-glutamate degradation II: 8, 5
- TCA cycle VIII (Chlamydia): 8, 5
- UDP-N-acetyl-D-glucosamine biosynthesis II: 8, 4
- UDP-N-acetyl-D-galactosamine biosynthesis II: 8, 4
- L-lysine biosynthesis II: 8, 10
- UMP biosynthesis II: 8, 5
- UDP-N-acetylmuramoyl-pentapeptide biosynthesis III (meso-diaminopimelate containing): 8, 8
- photorespiration III: 8, 4
- hydrogen sulfide biosynthesis II (mammalian): 8, 7
- glucosylglycerol biosynthesis: 8, 4
- tetrahydrofolate biosynthesis: 8, 5
- glycogen biosynthesis I (from ADP-D-Glucose): 8, 4
- glycogen degradation I: 8, 3
- glycogen degradation II: 8, 3
- starch degradation III: 8, 3
- starch degradation V: 8, 3
- PWY-8448: 8, 1
- succinate fermentation to butanoate: 8, 6
- m-cresol degradation: 8, 2
- D-galacturonate degradation I: 8, 5
- pyruvate fermentation to (R)-acetoin I: 7, 3
- pyruvate fermentation to (R)-acetoin II: 7, 3
- pyruvate fermentation to (S)-acetoin: 7, 3
- NAD salvage pathway V (PNC V cycle): 7, 7
- pyridine nucleotide cycling (plants): 7, 7
- NAD salvage pathway I (PNC VI cycle): 7, 7
- guanine and guanosine salvage II: 7, 2
- methylglyoxal degradation VI: 7, 5
- pyruvate fermentation to acetone: 7, 7
- isopropanol biosynthesis (engineered): 7, 7
- L-citrulline biosynthesis: 7, 6
- L-glutamate degradation XI (reductive Stickland reaction): 7, 4
- L-arginine degradation I (arginase pathway): 7, 2
- stachyose degradation: 7, 6
- reductive glycine pathway of autotrophic CO2 fixation: 7, 5
- L-aspartate degradation I: 7, 3
- L-aspartate biosynthesis: 7, 3
- L-aspartate degradation II: 7, 3
- sulfolactate degradation III: 7, 3
- (R)-cysteate degradation: 7, 3
- coenzyme M biosynthesis II: 7, 3
- C4 photosynthetic carbon assimilation cycle, PEPCK type: 7, 3
- L-lysine biosynthesis I: 7, 9
- TRPSYN-PWY2: 7, 6
- photorespiration II: 7, 5
- chitin derivatives degradation: 7, 4
- GDP-mannose biosynthesis: 7, 3
- glucosinolate biosynthesis from homomethionine: 7, 4
- glucosinolate biosynthesis from phenylalanine: 7, 4
- glutathione-mediated detoxification I: 7, 4
- glucosinolate biosynthesis from tryptophan: 7, 4
- glutathione-mediated detoxification II: 7, 4
- glucosinolate biosynthesis from tyrosine: 7, 4
- felinine and 3-methyl-3-sulfanylbutan-1-ol biosynthesis: 7, 4
- S-(6-hydroxy-4-methylhexan-4-yl)-L-cysteinylglycine degradation: 7, 4
- glucosinolate biosynthesis from dihomomethionine: 7, 4
- glucosinolate biosynthesis from trihomomethionine: 7, 4
- glucosinolate biosynthesis from tetrahomomethionine: 7, 4
- glucosinolate biosynthesis from pentahomomethionine: 7, 4
- glucosinolate biosynthesis from hexahomomethionine: 7, 4
- sucrose degradation V (sucrose alpha-glucosidase): 7, 6
- L-lysine degradation I: 7, 6
- L-lysine degradation X: 7, 6
- folate polyglutamylation: 7, 3
- LWP-GS: 7, 5
- dTDP-L-rhamnose biosynthesis: 7, 4
- L-leucine degradation IV (Stickland reaction): 7, 3
- petroselinate biosynthesis: 7, 4
- (aminomethyl)phosphonate degradation: 6, 3
- glyphosate degradation III: 6, 3
- pyruvate fermentation to acetate VIII: 6, 4
- flavin biosynthesis II (archaea): 6, 5
- NAD phosphorylation and transhydrogenation: 6, 1
- NAD(P)/NADPH interconversion: 6, 1
- PWY-8148: 6, 1
- NAD phosphorylation and dephosphorylation: 6, 1
- NAD de novo biosynthesis IV (anaerobic): 6, 6
- NAD de novo biosynthesis III: 6, 6
- L-lysine fermentation to acetate and butanoate: 6, 8
- L-proline degradation I: 6, 1
- ethylene biosynthesis II (microbes): 6, 1
- UDP-alpha-D-glucose biosynthesis I: 6, 4
- L-lysine biosynthesis VI: 6, 7
- formaldehyde assimilation I (serine pathway): 6, 4
- L-tryptophan biosynthesis: 6, 6
- photorespiration: 6, 3
- UDP-N-acetyl-D-galactosamine biosynthesis III: 6, 2
- sucrose degradation III (sucrose invertase): 6, 4
- 1,5-anhydrofructose degradation: 6, 2
- L-cysteine biosynthesis III (from L-homocysteine): 6, 5
- beta-alanine biosynthesis II: 6, 2
- trehalose degradation V: 6, 4
- biotin-carboxyl carrier protein assembly: 6, 4
- L-leucine degradation I: 6, 5
- phosphopantothenate biosynthesis I: 6, 3
- 1,3-dimethylbenzene degradation to 3-methylbenzoate: 6, 2
- 1,4-dimethylbenzene degradation to 4-methylbenzoate: 6, 2
- 3-chlorotoluene degradation II: 6, 2
- benzoate biosynthesis II (CoA-independent, non-beta-oxidative): 6, 2
- salicin biosynthesis: 6, 2
- D-phenylglycine degradation: 6, 2
- toluene degradation to benzoate: 6, 2
- ethylene glycol degradation: 6, 3
- pyrimidine deoxyribonucleosides degradation: 6, 2
- phenylpropanoid biosynthesis: 6, 1
- capsiconiate biosynthesis: 6, 1
- estradiol biosynthesis I (via estrone): 6, 1
- inulin degradation: 6, 3
- LNT-DEGRADATION: 6, 2
- crotonyl-CoA/ethylmalonyl-CoA/hydroxybutyryl-CoA cycle (engineered): 6, 3
- BAI-PWY: 6, 4
- tetrapyrrole biosynthesis I (from glutamate): 5, 5
- NAD biosynthesis from 2-amino-3-carboxymuconate semialdehyde: 5, 5
- urea cycle: 5, 5
- methylglyoxal degradation V: 5, 2
- reductive monocarboxylic acid cycle: 5, 3
- lactate fermentation to acetate, CO2 and hydrogen (Desulfovibrionales): 5, 4
- ethylmalonyl-CoA pathway: 5, 3
- PWY-8425: 5, 3
- L-asparagine biosynthesis III (tRNA-dependent): 5, 9
- D-galactose detoxification: 5, 3
- incomplete reductive TCA cycle: 5, 5
- nicotine biosynthesis: 5, 3
- L-lysine biosynthesis III: 5, 6
- L-arginine biosynthesis IV (archaebacteria): 5, 5
- ARGSYN-SUCC-PWY: 5, 7
- UMP biosynthesis I: 5, 4
- UMP biosynthesis III: 5, 5
- 4-aminobutanoate degradation III: 5, 3
- ethylene glycol biosynthesis (engineered): 5, 5
- formaldehyde oxidation I: 5, 2
- mannitol degradation II: 5, 2
- L-cysteine biosynthesis I: 5, 6
- putrescine degradation I: 5, 5
- reductive acetyl coenzyme A pathway I (homoacetogenic bacteria): 5, 4
- glucose and glucose-1-phosphate degradation: 5, 2
- GDP-glucose biosynthesis: 5, 2
- streptomycin biosynthesis: 5, 2
- glycogen biosynthesis III (from alpha-maltose 1-phosphate): 5, 2
- CDP-6-deoxy-D-gulose biosynthesis: 5, 2
- 5-aminoimidazole ribonucleotide biosynthesis I: 5, 5
- PHLOROGLUCINOL-DEG-PWY: 5, 1
- 4-nitrotoluene degradation I: 5, 2
- p-cymene degradation to p-cumate: 5, 2
- (-)-dehydrodiconiferyl alcohol degradation: 5, 2
- pyrimidine deoxyribonucleosides salvage: 5, 2
- chorismate biosynthesis from 3-dehydroquinate: 5, 4
- dTDP-D-desosamine biosynthesis: 5, 3
- dTDP-N-acetylviosamine biosynthesis: 5, 3
- pinoresinol degradation: 5, 1
- cob(II)yrinate a,c-diamide biosynthesis II (late cobalt incorporation): 5, 3
- cob(II)yrinate a,c-diamide biosynthesis I (early cobalt insertion): 5, 4
- thiazole component of thiamine diphosphate biosynthesis I: 5, 7
- THIAZOLE-SYN-GS1: 5, 7
- adenosine deoxyribonucleotides de novo biosynthesis: 5, 1
- cyclopropane fatty acid (CFA) biosynthesis: 5, 1
- sterculate biosynthesis: 5, 1
- peptidoglycan maturation (meso-diaminopimelate containing): 5, 1
- fatty acid beta-oxidation V (unsaturated, odd number, di-isomerase-dependent): 5, 1
- 6-gingerol analog biosynthesis (engineered): 5, 1
- methyl ketone biosynthesis (engineered): 5, 1
- oleate beta-oxidation (isomerase-dependent, yeast): 5, 1
- propanoyl-CoA degradation II: 5, 1
- pyruvate fermentation to acetoin III: 4, 3
- acetaldehyde biosynthesis II: 4, 3
- long chain fatty acid ester synthesis (engineered): 4, 3
- coenzyme A biosynthesis I (prokaryotic): 4, 2
- NAD salvage pathway II (PNC IV cycle): 4, 3
- spermidine biosynthesis I: 4, 2
- adenine and adenosine salvage II: 4, 2
- L-carnitine degradation III: 4, 4
- methanogenesis from acetate: 4, 4
- L-Ndelta-acetylornithine biosynthesis: 4, 3
- L-ornithine biosynthesis I: 4, 6
- PWY-8086-GS: 4, 5
- poly(ribitol phosphate) wall teichoic acid biosynthesis I (B. subtilis): 4, 3
- poly(ribitol phosphate) wall teichoic acid biosynthesis II (S. aureus): 4, 3
- poly(3-O-beta-D-glucopyranosyl-N-acetylgalactosamine 1-phosphate) wall teichoic acid biosynthesis: 4, 3
- Salmonella enterica serotype O:54 O antigen biosynthesis: 4, 3
- Escherichia coli serotype O:85/Salmonella enterica serotype O:17 O antigen biosynthesis: 4, 3
- Escherichia coli serotype O:1B/Salmonella enterica serotype O:42 O antigen biosynthesis: 4, 3
- poly(glycerol phosphate) wall teichoic acid biosynthesis: 4, 3
- toxoflavin biosynthesis: 4, 2
- PWY1ZNC-1: 4, 3
- sulfate activation for sulfonation: 4, 3
- SO4ASSIM-PWY2: 4, 3
- L-methionine salvage from L-homocysteine: 4, 2
- seleno-amino acid detoxification and volatilization I: 4, 5
- seleno-amino acid detoxification and volatilization III: 4, 5
- L-methionine degradation II: 4, 5
- dimethyl sulfide biosynthesis from methionine: 4, 5
- L-phenylalanine degradation II (anaerobic): 4, 4
- L-phenylalanine biosynthesis III (cytosolic, plants): 4, 3
- traumatin and (Z)-3-hexen-1-yl acetate biosynthesis: 4, 3
- detoxification of reactive carbonyls in chloroplasts: 4, 3
- erythritol biosynthesis I: 4, 3
- erythritol biosynthesis II: 4, 3
- N-acetylglucosamine degradation I: 4, 2
- D-sorbitol biosynthesis I: 4, 1
- sucrose biosynthesis III: 4, 1
- GDP-L-fucose biosynthesis I (from GDP-D-mannose): 4, 2
- 2'-deoxy-alpha-D-ribose 1-phosphate degradation: 4, 3
- sedoheptulose bisphosphate bypass: 4, 2
- N-acetyl-D-galactosamine degradation: 4, 4
- D-galactosamine and N-acetyl-D-galactosamine degradation: 4, 4
- lactose and galactose degradation I: 4, 12
- 5-aminoimidazole ribonucleotide biosynthesis II: 4, 4
- IMPSYN-HIGH-HCO3: 4, 3
- beta-D-glucuronide and D-glucuronate degradation: 4, 1
- pectin degradation II: 4, 1
- L-arabinose degradation I: 4, 3
- L-lactaldehyde degradation (anaerobic): 4, 2
- FUCDEGRA-NP: 4, 2
- 4-nitrophenol degradation I: 4, 1
- 4-hydroxyacetophenone degradation: 4, 1
- thiazole component of thiamine diphosphate biosynthesis II: 4, 6
- ferulate and sinapate biosynthesis: 4, 1
- choline biosynthesis III: 4, 1
- phosphatidylcholine biosynthesis I: 4, 1
- phosphatidylcholine biosynthesis II: 4, 1
- diacylglycerol biosynthesis (PUFA enrichment in oilseed): 4, 1
- ricinoleate biosynthesis: 4, 1
- plasmalogen biosynthesis I (aerobic): 4, 1
- anandamide biosynthesis I: 4, 1
- anandamide biosynthesis II: 4, 1
- palmitoyl ethanolamide biosynthesis: 4, 1
- bile acid 7alpha-dehydroxylation: 4, 4
- bile acid 7beta-dehydroxylation: 4, 4
- superoxide radicals degradation: 3, 1
- methanol oxidation to formaldehyde IV: 3, 1
- glycolate and glyoxylate degradation I: 3, 2
- tetrapyrrole biosynthesis II (from glycine): 3, 3
- ATP biosynthesis: 3, 11
- EXC-STARCH-N27: 3, 12
- adenosine ribonucleotides de novo biosynthesis: 3, 2
- methylgallate degradation: 3, 3
- protocatechuate degradation I (meta-cleavage pathway): 3, 3
- tetracenomycin C biosynthesis: 3, 3
- curacin A biosynthesis: 3, 3
- acetoacetate degradation (to acetyl CoA): 3, 4
- ketogenesis: 3, 3
- L-ornithine biosynthesis II: 3, 2
- L-proline biosynthesis I: 3, 2
- glutaminyl-tRNAgln biosynthesis via transamidation: 3, 3
- mycolyl-arabinogalactan-peptidoglycan complex biosynthesis: 3, 2
- UDP-alpha-D-galactose biosynthesis: 3, 2
- purine nucleobases degradation I (anaerobic): 3, 3
- UDP-N-acetyl-alpha-D-mannosaminouronate biosynthesis: 3, 2
- 5,6-dimethylbenzimidazole biosynthesis I (aerobic): 3, 2
- L-homocysteine biosynthesis: 3, 6
- S-methyl-5-thio-alpha-D-ribose 1-phosphate degradation II: 3, 6
- S-methyl-5-thio-alpha-D-ribose 1-phosphate degradation III: 3, 6
- L-phenylalanine biosynthesis I: 3, 3
- L-tryptophan degradation VIII (to tryptophol): 3, 3
- indole-3-acetate biosynthesis VI (bacteria): 3, 3
- 4-aminobutanoate degradation I: 3, 3
- nicotine degradation I (pyridine pathway): 3, 3
- 4-aminobutanoate degradation II: 3, 3
- CMP-legionaminate biosynthesis I: 3, 2
- beta-(1,4)-mannan degradation: 3, 2
- beta-1,4-D-mannosyl-N-acetyl-D-glucosamine degradation: 3, 2
- putrescine degradation IV: 3, 2
- putrescine degradation V: 3, 2
- 2,4-dinitrotoluene degradation: 3, 1
- formate assimilation into 5,10-methylenetetrahydrofolate: 3, 2
- aliphatic glucosinolate biosynthesis, side chain elongation cycle: 3, 1
- L-alanine biosynthesis I: 3, 1
- L-isoleucine biosynthesis V: 3, 1
- L-valine degradation III (oxidative Stickland reaction): 3, 1
- PWY-8184: 3, 1
- L-leucine degradation V (oxidative Stickland reaction): 3, 1
- inosine-5'-phosphate biosynthesis I: 3, 2
- inosine-5'-phosphate biosynthesis II: 3, 2
- phosphopantothenate biosynthesis III (archaebacteria): 3, 2
- D-arabinose degradation I: 3, 2